Amino sugar and nucleotide sugar metabolism in Pseudomonas aeruginosa UCBPP-PA14
Subsystem of created_PA14_for_model_polisher (Linelili/Creation_Pipeline), a genome-scale metabolic model of Pseudomonas aeruginosa UCBPP-PA14. It holds 9 reactions and 8 genes.

1. UDP-N-acetylenolpyruvoylglucosamine reductase, EC 1.1.1.158
   NADP + UDP-MurNAc <-> NADPH + H+ + UDP-N-acetylglucosamine enolpyruvate  (cytosol)
   Genes: PA14_25550

2. UDP-N-acetylglucosamine 1-carboxyvinyltransferase, EC 2.5.1.7
   UDP-N-acetylglucosamine + Phosphoenolpyruvate <-> Phosphate + H+ + UDP-N-acetylglucosamine enolpyruvate  (cytosol)
   Genes: PA14_57810
   Note: *JAB 02/18/14 - involved in peptidoglycan synthesis, essentiality is likely due to biomass formulation (and function is important even though gene is not indicated essential?)

3. UDP-N-acetyl-mannosamine (2NAc3N) acid acetylase
   Acetyl-ACP + UDP-N-acetyl-D-mannosamine (2NAc3N) acid <-> ACP + UDP-N-acetyl-D-manosamine (2NAc3NAc) acid  (cytosol)
   Genes: PA14_69170
   Note: *JAB 01/19/15 - Hit from PA3157 to PA14_69170 (1e-50), gene is well outside of operon but annotated o-antigen acetylase, no hits to PA3156 so removing; ASB 03/24/14 - tentative subsystem assignment

4. N-acetylglucosamine-6-phosphate deacetylase, EC 3.5.1.25
   H2O + N-Acetyl-D-glucosamine 6-phosphate <-> Acetate + D-Glucosamine phosphate  (cytosol)
   Genes: PA14_15820

5. phosphoglucosamine mutase, EC 5.4.2.10, 5.4.2.2
   D-Glucosamine1-phosphate <-> D-Glucosamine phosphate  (cytosol)
   Genes: PA14_62840

6. glucosamine-1-phosphate N-acetyltransferase, EC 2.3.1.157, 2.3.1.4
   Acetyl-CoA + D-Glucosamine1-phosphate -> CoA + H+ + N-Acetyl-D-glucosamine1-phosphate  (cytosol)
   Genes: PA14_73220
   Note: *JAB 02/18/14 - Metacyc confirms that UDP-N-acetyl-D-glucosamine is essential to peptidoglycan and LPS in E. coli, essentiality is likely due to biomass formulation (and function is important even though gene is not indicated essential?), unsure of other pathways to formation of UDP acetylglucosamine

7. UDP-N-acetylglucosamine diphosphorylase, EC 2.7.7.23
   UTP + N-Acetyl-D-glucosamine1-phosphate <-> PPi + UDP-N-acetylglucosamine  (cytosol)
   Genes: PA14_73220
   Note: *JAB 02/18/14 - involved in peptidoglycan synthesis, essentiality is likely due to biomass formulation (and function is important even though gene is not indicated essential?)

8. UDP-N-acetylglucosamine 4-epimerase, EC 5.1.3.7
   UDP-N-acetylglucosamine <-> UDP-N-acetyl-D-galactosamine  (cytosol)
   Genes: PA14_23470

9. UDP-N-acetyl fucosamine synthase
   NAD + H+ + UDP-N-acetyl-D-galactosamine <-> H2O + NADH + UDP-N-acetyl fucosamine  (cytosol)
   Genes: PA14_23450
   Note: *JAB 01/19/15 - very tentative replacement of PA3146 with PA14_23450, no good replacement for PA3158 so removing for now; JAB 06/30/14 - changed cofactor to NAD bc of usage in iMO1056/iMO1086; *ASB 03/24/14 - tentative subsystem assignment

Genes: PA14_23450, PA14_25550, PA14_69170, PA14_23470, PA14_15820, PA14_57810, PA14_62840, PA14_73220